Reactions with no subsystem in Saccharomyces cerevisiae S288C (part 35 of 132)
Subsystem of modelSCE_Insulin (edkerk/pcSecYeastSpecies), a genome-scale metabolic model of Saccharomyces cerevisiae S288C. It holds 21258 reactions and 874 genes.

6572. r_YGL055W_subunit_degradation
   663 H2O + 663 ATP + YGL055W_subunit → 663 H+ + 663 phosphate + 23 L-glutamate + 15 L-methionine + 35 L-alanine + 15 L-glutamine + 663 ADP + 28 L-aspartate + 37 L-glycine + 22 L-arginine + 24 L-asparagine + 31 L-serine + 4 L-cysteine + 21 L-histidine + 38 L-isoleucine + 18 L-proline + 29 L-threonine + 15 L-tryptophan + 24 L-tyrosine + 42 L-leucine + 38 L-lysine + 25 L-phenylalanine + 27 L-valine  (cytoplasm)

6573. YGL055W_COPII_TransM_ERGL1B_sec_Sec12p_Sar1p_Sec23p_Sec24p_Bet1p_Bos1p_complex Pre budding complex forming for soluble proteins (YGL055W_COPII_TransM_ERGL1B_sec_Sec12p_Sar1p_Sec23p_Sec24p_Bet1p_Bos1p_complex)
   H2O + GTP + YGL055W → H+ + phosphate + GDP + YGL055W_COP_coated  (endoplasmic reticulum)

6574. YGL055W Mature (YGL055W_Mature)
   YGL055W → YGL055W_mature  (Golgi)

6575. YGL063W folding into m (YGL063W_folding_m)
   YGL063W_peptide → YGL063W_folding  (mitochondrion)

6576. YGL063W Misfolding (YGL063W_misfold_m)
   YGL063W_folding → YGL063W_misfolding  (mitochondrion)

6577. YGL063W Misfolding (YGL063W_degradation_misfolding_m)
   YGL063W_misfolding → YGL063W_subunit  (mitochondrion)

6578. YGL065C_degradation_misfolding_c
   YGL065C_misfolding → YGL065C_subunit  (cytoplasm)

6579. r_YGL065C_subunit_degradation
   653 H2O + 653 ATP + YGL065C_subunit → 653 H+ + 653 phosphate + 37 L-glutamate + 9 L-methionine + 30 L-alanine + 19 L-glutamine + 653 ADP + 22 L-aspartate + 22 L-glycine + 15 L-arginine + 25 L-asparagine + 32 L-serine + 6 L-cysteine + 10 L-histidine + 43 L-isoleucine + 19 L-proline + 23 L-threonine + 7 L-tryptophan + 25 L-tyrosine + 53 L-leucine + 37 L-lysine + 37 L-phenylalanine + 33 L-valine  (cytoplasm)

6580. YGL065C M8 GLNG Golgi N linked glycosylation I sec Och1p complex (YGL065C_GLNG_Golgi_N_linked_glycosylation_I_sec_Och1p_complex)
   4 GDP-alpha-D-mannose + YGL065C_M8 → 4 GDP + YGL065C_M8_GNG_G1  (Golgi)

6581. YGL065C M8 GLNG Golgi N linked glycosylation II sec MPOLI complex (YGL065C_GLNG_Golgi_N_linked_glycosylation_II_sec_MPOLI_complex)
   36 GDP-alpha-D-mannose + YGL065C_M8_GNG_G1 → 36 GDP + YGL065C_M8_GNG_G2  (Golgi)

6582. YGL065C M8 GLNG Golgi N linked glycosylation III sec MPoLII complex (YGL065C_GLNG_Golgi_N_linked_glycosylation_III_sec_MPoLII_complex)
   120 GDP-alpha-D-mannose + YGL065C_M8_GNG_G2 → 120 GDP + YGL065C_M8_GNG_G3  (Golgi)

6583. YGL065C M8 GLNG Golgi N linked glycosylation II sec Mnn1p Mnn2p Mnn5p complex (YGL065C_GLNG_Golgi_N_linked_glycosylation_II_sec_Mnn1p_Mnn2p_Mnn5p_complex)
   4 GDP-alpha-D-mannose + YGL065C_M8_GNG_G3 → 4 GDP + YGL065C_M8_GNG_G4  (Golgi)

6584. YGL065C_M8_GNG_G4 Mature (YGL065C_Mature)
   YGL065C_M8_GNG_G4 → YGL065C_M8_GNG_G4_mature  (Golgi)

6585. YGL077C_degradation_misfolding_c
   YGL077C_misfolding → YGL077C_subunit  (cytoplasm)

6586. r_YGL077C_subunit_degradation
   731 H2O + 731 ATP + YGL077C_subunit → 731 H+ + 731 phosphate + 23 L-glutamate + 16 L-methionine + 46 L-alanine + 9 L-glutamine + 731 ADP + 17 L-aspartate + 43 L-glycine + 12 L-arginine + 23 L-asparagine + 57 L-serine + 16 L-cysteine + 14 L-histidine + 45 L-isoleucine + 22 L-proline + 28 L-threonine + 15 L-tryptophan + 19 L-tyrosine + 54 L-leucine + 24 L-lysine + 43 L-phenylalanine + 38 L-valine  (cytoplasm)

6587. YGL077C M8 GLNG Golgi N linked glycosylation I sec Och1p complex (YGL077C_GLNG_Golgi_N_linked_glycosylation_I_sec_Och1p_complex)
   4 GDP-alpha-D-mannose + YGL077C_M8 → 4 GDP + YGL077C_M8_GNG_G1  (Golgi)

6588. YGL077C M8 GLNG Golgi N linked glycosylation II sec MPOLI complex (YGL077C_GLNG_Golgi_N_linked_glycosylation_II_sec_MPOLI_complex)
   36 GDP-alpha-D-mannose + YGL077C_M8_GNG_G1 → 36 GDP + YGL077C_M8_GNG_G2  (Golgi)

6589. YGL077C M8 GLNG Golgi N linked glycosylation III sec MPoLII complex (YGL077C_GLNG_Golgi_N_linked_glycosylation_III_sec_MPoLII_complex)
   120 GDP-alpha-D-mannose + YGL077C_M8_GNG_G2 → 120 GDP + YGL077C_M8_GNG_G3  (Golgi)

6590. YGL077C M8 GLNG Golgi N linked glycosylation II sec Mnn1p Mnn2p Mnn5p complex (YGL077C_GLNG_Golgi_N_linked_glycosylation_II_sec_Mnn1p_Mnn2p_Mnn5p_complex)
   4 GDP-alpha-D-mannose + YGL077C_M8_GNG_G3 → 4 GDP + YGL077C_M8_GNG_G4  (Golgi)

6591. YGL077C_M8_GNG_G4 Mature (YGL077C_Mature)
   YGL077C_M8_GNG_G4 → YGL077C_M8_GNG_G4_mature  (Golgi)

6592. YGL080W folding into m (YGL080W_folding_m)
   YGL080W_peptide → YGL080W_folding  (mitochondrion)

6593. YGL080W Misfolding (YGL080W_misfold_m)
   YGL080W_folding → YGL080W_misfolding  (mitochondrion)

6594. YGL080W Misfolding (YGL080W_degradation_misfolding_m)
   YGL080W_misfolding → YGL080W_subunit  (mitochondrion)

6595. YGL084C ERAD misfold sec Kar2p complex (YGL084C_misfold_ERAD_sec_Kar2p_complex)
   14 H2O + 14 ATP + YGL084C → 14 H+ + 14 phosphate + 14 ADP + YGL084C_misf  (endoplasmic reticulum)

6596. YGL084C_ERAD2B
   YGL084C_misf → YGL084C_misf_G1  (endoplasmic reticulum)

6597. YGL084C_ER no real function3 (YGL084C_ERAD3B)
   YGL084C_misf_G1 → YGL084C_misf_G2  (endoplasmic reticulum)

6598. YGL084C_ER no real function4 (YGL084C_ERAD4B)
   YGL084C_misf_G2 → YGL084C_misf_G3  (endoplasmic reticulum)

6599. YGL084C_GPImisfoldII (YGL084C_ERAD5B)
   YGL084C_misf_G3 → YGL084C_misf_G4  (endoplasmic reticulum)

6600. YGL084C sec Cue1p Ubc6p Ubc7p Hrd1p Hrd3p Der1p complex (YGL084C_ERADM_sec_Cue1p_Ubc6p_Ubc7p_Hrd1p_Hrd3p_Der1p_complex)
   YGL084C_misf_G4 → YGL084C_misf_G5  (endoplasmic reticulum)

6601. YGL084C_ERADM2_sec_Cue1p_Ubc6p_Ubc7p_Doa10p_complex
   YGL084C_misf_G4 → YGL084C_misf_G5  (endoplasmic reticulum)

6602. YGL084C_cycle_accumulation
   YGL084C_misf → YGL084C_misf2  (endoplasmic reticulum)

6603. YGL084C cycle accumulation sec acc kar2p complex (YGL084C_cycle_accumulation_sec_acc_Kar2p_complex)
   140 H2O + 140 ATP + YGL084C_misf2 → 140 H+ + 140 phosphate + 140 ADP + YGL084C_misfolding_acc  (endoplasmic reticulum)

6604. YGL084C ERAD sec Dsk2p Rad23p Uba1p complex (YGL084C_ERAD7C_sec_Dsk2p_Rad23p_Uba1p_complex)
   YGL084C_misf_G6 → YGL084C_misfolding  (cytoplasm)

6605. YGL084C_degradation_misfolding_c
   YGL084C_misfolding → YGL084C_subunit  (cytoplasm)

6606. r_YGL084C_subunit_degradation
   728 H2O + 728 ATP + YGL084C_subunit → 728 H+ + 728 phosphate + 18 L-glutamate + 13 L-methionine + 36 L-alanine + 9 L-glutamine + 728 ADP + 20 L-aspartate + 21 L-glycine + 29 L-arginine + 27 L-asparagine + 44 L-serine + 6 L-cysteine + 14 L-histidine + 55 L-isoleucine + 20 L-proline + 25 L-threonine + 18 L-tryptophan + 28 L-tyrosine + 71 L-leucine + 28 L-lysine + 45 L-phenylalanine + 34 L-valine  (cytoplasm)

6607. YGL084C_COPII_TransM_ERGL1B_sec_Sec12p_Sar1p_Sec23p_Sec24p_Bet1p_Bos1p_complex Pre budding complex forming for soluble proteins (YGL084C_COPII_TransM_ERGL1B_sec_Sec12p_Sar1p_Sec23p_Sec24p_Bet1p_Bos1p_complex)
   H2O + GTP + YGL084C → H+ + phosphate + GDP + YGL084C_COP_coated  (endoplasmic reticulum)

6608. YGL084C Mature (YGL084C_Mature)
   YGL084C → YGL084C_mature  (Golgi)

6609. YGL104C folding into m (YGL104C_folding_m)
   YGL104C_peptide → YGL104C_folding  (mitochondrion)

6610. YGL104C Misfolding (YGL104C_misfold_m)
   YGL104C_folding → YGL104C_misfolding  (mitochondrion)

6611. YGL104C Misfolding (YGL104C_degradation_misfolding_m)
   YGL104C_misfolding → YGL104C_subunit  (mitochondrion)

6612. YGL119W folding into m (YGL119W_folding_m)
   YGL119W_peptide → YGL119W_folding  (mitochondrion)

6613. YGL119W Misfolding (YGL119W_misfold_m)
   YGL119W_folding → YGL119W_misfolding  (mitochondrion)

6614. YGL119W Misfolding (YGL119W_degradation_misfolding_m)
   YGL119W_misfolding → YGL119W_subunit  (mitochondrion)

6615. YGL125W folding into m (YGL125W_folding_m)
   YGL125W_peptide → YGL125W_folding  (mitochondrion)

6616. YGL125W Misfolding (YGL125W_misfold_m)
   YGL125W_folding → YGL125W_misfolding  (mitochondrion)

6617. YGL125W Misfolding (YGL125W_degradation_misfolding_m)
   YGL125W_misfolding → YGL125W_subunit  (mitochondrion)

6618. YGL142C_GPI_the luminal part of the protein is attached to a GPI anchor via a phosphoethanolaminethe luminal part of the protein is attached to a GPI anchor via a phosphoethanolamine_GPIR_complex (YGL142C_GPIRI_sec_GPIR_complex)
   6-O-2-O-((2-aminoethyl)phosphoryl)-alpha-D-mannosyl-(1-2)-{alpha-D-mannosyl-2-O-((2-aminoethyl)phosphoryl)-(1-2)-alpha-D-mannosyl-(1-6)-2-O-((2-aminoethyl)phosphoryl)-alpha-D-mannosyl-(1-4)-alpha-D-glucosaminyl}-O-acyl-1-phosphatidyl-1D-myo-inositol + YGL142C → H2O + YGL142C_GPI_G1  (endoplasmic reticulum)

6619. YGL142C_GPI_removal of the unsaturated acyl chain at the sn-2 position of diacylglycerol to form lyso-GPI_Per1p (YGL142C_GPIRIII_sec_Per1p_complex)
   H2O + YGL142C_GPI_G2 → oleate + YGL142C_GPI_G3  (endoplasmic reticulum)

6620. YGL142C_GPI_C26 saturated acyl chain is transferred to the sn-2 position_Gup1p (YGL142C_GPIRIV_sec_Gup1p_complex)
   hexacosanoyl-CoA + YGL142C_GPI_G3 → H+ + CoA + YGL142C_GPI_G4  (endoplasmic reticulum)

6621. YGL142C GPI G6 ERAD sec Dsk2p Rad23p Uba1p complex (YGL142C_ERAD7C_sec_Dsk2p_Rad23p_Uba1p_complex)
   YGL142C_GPI_G6_misf_G6 → YGL142C_misfolding  (cytoplasm)

6622. YGL142C_degradation_misfolding_c
   YGL142C_misfolding → YGL142C_subunit  (cytoplasm)

6623. r_YGL142C_subunit_degradation
   773 H2O + 773 ATP + YGL142C_subunit → 773 H+ + 773 phosphate + 31 L-glutamate + 10 L-methionine + 28 L-alanine + 12 L-glutamine + 773 ADP + 26 L-aspartate + 21 L-glycine + 25 L-arginine + 15 L-asparagine + 52 L-serine + 4 L-cysteine + 15 L-histidine + 42 L-isoleucine + 32 L-proline + 27 L-threonine + 14 L-tryptophan + 32 L-tyrosine + 88 L-leucine + 33 L-lysine + 63 L-phenylalanine + 26 L-valine  (cytoplasm)

6624. YGL142C_GPI_G6 Mature (YGL142C_Mature)
   YGL142C_GPI_G6 → YGL142C_GPI_G6_mature  (Golgi)

6625. YGL156W ERAD misfold sec Kar2p complex (YGL156W_misfold_ERAD_sec_Kar2p_complex)
   27 H2O + 27 ATP + YGL156W → 27 H+ + 27 phosphate + 27 ADP + YGL156W_misf  (endoplasmic reticulum)

6626. YGL156W_ERAD2B
   YGL156W_misf → YGL156W_misf_G1  (endoplasmic reticulum)

6627. YGL156W_ER no real function3 (YGL156W_ERAD3B)
   YGL156W_misf_G1 → YGL156W_misf_G2  (endoplasmic reticulum)

6628. YGL156W_ER no real function4 (YGL156W_ERAD4B)
   YGL156W_misf_G2 → YGL156W_misf_G3  (endoplasmic reticulum)

6629. YGL156W_GPImisfoldII (YGL156W_ERAD5B)
   YGL156W_misf_G3 → YGL156W_misf_G4  (endoplasmic reticulum)

6630. YGL156W_Survaliancecplx formation of misfoled protein_Yos9p_Hrd3p_Hrd1p_Usa1p_Der1p (YGL156W_ERADL_sec_Cue1p_Ubc6p_Ubc7p_Yos9p_Hrd1p_Hrd3p_Der1p_Usa1p_complex)
   YGL156W_misf_G4 → YGL156W_misf_G5  (endoplasmic reticulum)

6631. YGL156W_cycle_accumulation
   YGL156W_misf → YGL156W_misf2  (endoplasmic reticulum)

6632. YGL156W cycle accumulation sec acc kar2p complex (YGL156W_cycle_accumulation_sec_acc_Kar2p_complex)
   270 H2O + 270 ATP + YGL156W_misf2 → 270 H+ + 270 phosphate + 270 ADP + YGL156W_misfolding_acc  (endoplasmic reticulum)

6633. YGL156W ERAD sec Dsk2p Rad23p Uba1p complex (YGL156W_ERAD7C_sec_Dsk2p_Rad23p_Uba1p_complex)
   YGL156W_misf_G6 → YGL156W_misfolding  (cytoplasm)

6634. YGL156W_degradation_misfolding_c
   YGL156W_misfolding → YGL156W_subunit  (cytoplasm)

6635. r_YGL156W_subunit_degradation
   1407 H2O + 1407 ATP + YGL156W_subunit → 1407 H+ + 1407 phosphate + 65 L-glutamate + 20 L-methionine + 47 L-alanine + 44 L-glutamine + 1407 ADP + 70 L-aspartate + 65 L-glycine + 48 L-arginine + 57 L-asparagine + 89 L-serine + 17 L-cysteine + 27 L-histidine + 63 L-isoleucine + 47 L-proline + 59 L-threonine + 26 L-tryptophan + 46 L-tyrosine + 87 L-leucine + 84 L-lysine + 59 L-phenylalanine + 64 L-valine  (cytoplasm)

6636. YGL156W_s_COPII_normal_ERGL1A_sec_Sec12p_Sar1p_Sec23p_Sec24p_Erv29p_Bet1p_Bos1p_complex Pre budding complex forming for soluble proteins (YGL156W_COPII_normal_ERGL1A_sec_Sec12p_Sar1p_Sec23p_Sec24p_Erv29p_Bet1p_Bos1p_complex)
   H2O + GTP + YGL156W → H+ + phosphate + GDP + YGL156W_COP_coated  (endoplasmic reticulum)

6637. YGL156W Mature (YGL156W_Mature)
   YGL156W → YGL156W_mature  (Golgi)

6638. YGL167C ERAD misfold sec Kar2p complex (YGL167C_misfold_ERAD_sec_Kar2p_complex)
   24 H2O + 24 ATP + YGL167C → 24 H+ + 24 phosphate + 24 ADP + YGL167C_misf  (endoplasmic reticulum)

6639. YGL167C_ERAD2B
   YGL167C_misf → YGL167C_misf_G1  (endoplasmic reticulum)

6640. YGL167C_ER no real function3 (YGL167C_ERAD3B)
   YGL167C_misf_G1 → YGL167C_misf_G2  (endoplasmic reticulum)

6641. YGL167C_ER no real function4 (YGL167C_ERAD4B)
   YGL167C_misf_G2 → YGL167C_misf_G3  (endoplasmic reticulum)

6642. YGL167C_GPImisfoldII (YGL167C_ERAD5B)
   YGL167C_misf_G3 → YGL167C_misf_G4  (endoplasmic reticulum)

6643. YGL167C_Survaliancecplx formation of misfoled protein_Yos9p_Hrd3p_Hrd1p_Usa1p_Der1p (YGL167C_ERADL_sec_Cue1p_Ubc6p_Ubc7p_Yos9p_Hrd1p_Hrd3p_Der1p_Usa1p_complex)
   YGL167C_misf_G4 → YGL167C_misf_G5  (endoplasmic reticulum)

6644. YGL167C_cycle_accumulation
   YGL167C_misf → YGL167C_misf2  (endoplasmic reticulum)

6645. YGL167C cycle accumulation sec acc kar2p complex (YGL167C_cycle_accumulation_sec_acc_Kar2p_complex)
   240 H2O + 240 ATP + YGL167C_misf2 → 240 H+ + 240 phosphate + 240 ADP + YGL167C_misfolding_acc  (endoplasmic reticulum)

6646. YGL167C ERAD sec Dsk2p Rad23p Uba1p complex (YGL167C_ERAD7C_sec_Dsk2p_Rad23p_Uba1p_complex)
   YGL167C_misf_G6 → YGL167C_misfolding  (cytoplasm)

6647. YGL167C_degradation_misfolding_c
   YGL167C_misfolding → YGL167C_subunit  (cytoplasm)

6648. r_YGL167C_subunit_degradation
   1235 H2O + 1235 ATP + YGL167C_subunit → 1235 H+ + 1235 phosphate + 58 L-glutamate + 32 L-methionine + 60 L-alanine + 22 L-glutamine + 1235 ADP + 57 L-aspartate + 55 L-glycine + 35 L-arginine + 58 L-asparagine + 75 L-serine + 14 L-cysteine + 13 L-histidine + 74 L-isoleucine + 35 L-proline + 66 L-threonine + 4 L-tryptophan + 12 L-tyrosine + 105 L-leucine + 63 L-lysine + 43 L-phenylalanine + 70 L-valine  (cytoplasm)

6649. YGL167C_COPII_TransM_ERGL1B_sec_Sec12p_Sar1p_Sec23p_Sec24p_Bet1p_Bos1p_complex Pre budding complex forming for soluble proteins (YGL167C_COPII_TransM_ERGL1B_sec_Sec12p_Sar1p_Sec23p_Sec24p_Bet1p_Bos1p_complex)
   H2O + GTP + YGL167C → H+ + phosphate + GDP + YGL167C_COP_coated  (endoplasmic reticulum)

6650. YGL167C Mature (YGL167C_Mature)
   YGL167C → YGL167C_mature  (Golgi)

6651. YGL186C ERAD misfold sec Kar2p complex (YGL186C_misfold_ERAD_sec_Kar2p_complex)
   15 H2O + 15 ATP + YGL186C → 15 H+ + 15 phosphate + 15 ADP + YGL186C_misf  (endoplasmic reticulum)

6652. YGL186C_ERAD2B
   YGL186C_misf → YGL186C_misf_G1  (endoplasmic reticulum)

6653. YGL186C_ER no real function3 (YGL186C_ERAD3B)
   YGL186C_misf_G1 → YGL186C_misf_G2  (endoplasmic reticulum)

6654. YGL186C_ER no real function4 (YGL186C_ERAD4B)
   YGL186C_misf_G2 → YGL186C_misf_G3  (endoplasmic reticulum)

6655. YGL186C_GPImisfoldII (YGL186C_ERAD5B)
   YGL186C_misf_G3 → YGL186C_misf_G4  (endoplasmic reticulum)

6656. YGL186C_Survaliancecplx formation of misfoled protein_Yos9p_Hrd3p_Hrd1p_Usa1p_Der1p (YGL186C_ERADL_sec_Cue1p_Ubc6p_Ubc7p_Yos9p_Hrd1p_Hrd3p_Der1p_Usa1p_complex)
   YGL186C_misf_G4 → YGL186C_misf_G5  (endoplasmic reticulum)

6657. YGL186C_cycle_accumulation
   YGL186C_misf → YGL186C_misf2  (endoplasmic reticulum)

6658. YGL186C cycle accumulation sec acc kar2p complex (YGL186C_cycle_accumulation_sec_acc_Kar2p_complex)
   150 H2O + 150 ATP + YGL186C_misf2 → 150 H+ + 150 phosphate + 150 ADP + YGL186C_misfolding_acc  (endoplasmic reticulum)

6659. YGL186C ERAD sec Dsk2p Rad23p Uba1p complex (YGL186C_ERAD7C_sec_Dsk2p_Rad23p_Uba1p_complex)
   YGL186C_misf_G6 → YGL186C_misfolding  (cytoplasm)

6660. YGL186C_degradation_misfolding_c
   YGL186C_misfolding → YGL186C_subunit  (cytoplasm)

6661. r_YGL186C_subunit_degradation
   752 H2O + 752 ATP + YGL186C_subunit → 752 H+ + 752 phosphate + 23 L-glutamate + 17 L-methionine + 40 L-alanine + 9 L-glutamine + 752 ADP + 15 L-aspartate + 47 L-glycine + 21 L-arginine + 20 L-asparagine + 55 L-serine + 13 L-cysteine + 10 L-histidine + 43 L-isoleucine + 17 L-proline + 33 L-threonine + 18 L-tryptophan + 25 L-tyrosine + 55 L-leucine + 28 L-lysine + 39 L-phenylalanine + 52 L-valine  (cytoplasm)

6662. YGL186C_COPII_TransM_ERGL1B_sec_Sec12p_Sar1p_Sec23p_Sec24p_Bet1p_Bos1p_complex Pre budding complex forming for soluble proteins (YGL186C_COPII_TransM_ERGL1B_sec_Sec12p_Sar1p_Sec23p_Sec24p_Bet1p_Bos1p_complex)
   H2O + GTP + YGL186C → H+ + phosphate + GDP + YGL186C_COP_coated  (endoplasmic reticulum)

6663. YGL186C Mature (YGL186C_Mature)
   YGL186C → YGL186C_mature  (Golgi)

6664. YGL187C folding into m (YGL187C_folding_m)
   YGL187C_peptide → YGL187C_folding  (mitochondrion)

6665. YGL187C Misfolding (YGL187C_misfold_m)
   YGL187C_folding → YGL187C_misfolding  (mitochondrion)

6666. YGL187C Misfolding (YGL187C_degradation_misfolding_m)
   YGL187C_misfolding → YGL187C_subunit  (mitochondrion)

6667. YGL191W folding into m (YGL191W_folding_m)
   YGL191W_peptide → YGL191W_folding  (mitochondrion)

6668. YGL191W Misfolding (YGL191W_misfold_m)
   YGL191W_folding → YGL191W_misfolding  (mitochondrion)

6669. YGL191W Misfolding (YGL191W_degradation_misfolding_m)
   YGL191W_misfolding → YGL191W_subunit  (mitochondrion)

6670. YGL205W folding into p (YGL205W_folding_p)
   YGL205W_peptide → YGL205W_folding  (peroxisome)

6671. YGL205W Misfolding (YGL205W_misfold_p)
   YGL205W_folding → YGL205W_misfolding  (peroxisome)

6672. YGL205W Misfolding (YGL205W_degradation_misfolding_p)
   YGL205W_misfolding → YGL205W_subunit  (peroxisome)

6673. YGL225W_degradation_misfolding_c
   YGL225W_misfolding → YGL225W_subunit  (cytoplasm)

6674. r_YGL225W_subunit_degradation
   438 H2O + 438 ATP + YGL225W_subunit → 438 H+ + 438 phosphate + 5 L-glutamate + 13 L-methionine + 29 L-alanine + 8 L-glutamine + 438 ADP + 8 L-aspartate + 19 L-glycine + 7 L-arginine + 20 L-asparagine + 37 L-serine + 6 L-cysteine + 2 L-histidine + 28 L-isoleucine + 9 L-proline + 20 L-threonine + 6 L-tryptophan + 11 L-tyrosine + 41 L-leucine + 17 L-lysine + 26 L-phenylalanine + 26 L-valine  (cytoplasm)

6675. YGL225W M8 GLNG Golgi N linked glycosylation I sec Och1p complex (YGL225W_GLNG_Golgi_N_linked_glycosylation_I_sec_Och1p_complex)
   4 GDP-alpha-D-mannose + YGL225W_M8 → 4 GDP + YGL225W_M8_GNG_G1  (Golgi)

6676. YGL225W M8 GLNG Golgi N linked glycosylation II sec MPOLI complex (YGL225W_GLNG_Golgi_N_linked_glycosylation_II_sec_MPOLI_complex)
   36 GDP-alpha-D-mannose + YGL225W_M8_GNG_G1 → 36 GDP + YGL225W_M8_GNG_G2  (Golgi)

6677. YGL225W M8 GLNG Golgi N linked glycosylation III sec MPoLII complex (YGL225W_GLNG_Golgi_N_linked_glycosylation_III_sec_MPoLII_complex)
   120 GDP-alpha-D-mannose + YGL225W_M8_GNG_G2 → 120 GDP + YGL225W_M8_GNG_G3  (Golgi)

6678. YGL225W M8 GLNG Golgi N linked glycosylation II sec Mnn1p Mnn2p Mnn5p complex (YGL225W_GLNG_Golgi_N_linked_glycosylation_II_sec_Mnn1p_Mnn2p_Mnn5p_complex)
   4 GDP-alpha-D-mannose + YGL225W_M8_GNG_G3 → 4 GDP + YGL225W_M8_GNG_G4  (Golgi)

6679. YGL225W_M8_GNG_G4 Mature (YGL225W_Mature)
   YGL225W_M8_GNG_G4 → YGL225W_M8_GNG_G4_mature  (Golgi)

6680. YGL253W folding into n (YGL253W_folding_n)
   YGL253W_peptide → YGL253W_folding  (nucleus)

6681. YGL253W Misfolding (YGL253W_misfold_n)
   YGL253W_folding → YGL253W_misfolding  (nucleus)

6682. YGL253W Misfolding (YGL253W_degradation_misfolding_n)
   YGL253W_misfolding → YGL253W_subunit  (nucleus)

6683. YGL255W ERAD misfold sec Kar2p complex (YGL255W_misfold_ERAD_sec_Kar2p_complex)
   9 H2O + 9 ATP + YGL255W → 9 H+ + 9 phosphate + 9 ADP + YGL255W_misf  (endoplasmic reticulum)

6684. YGL255W_ERAD2B
   YGL255W_misf → YGL255W_misf_G1  (endoplasmic reticulum)

6685. YGL255W_ER no real function3 (YGL255W_ERAD3B)
   YGL255W_misf_G1 → YGL255W_misf_G2  (endoplasmic reticulum)

6686. YGL255W_ER no real function4 (YGL255W_ERAD4B)
   YGL255W_misf_G2 → YGL255W_misf_G3  (endoplasmic reticulum)

6687. YGL255W_GPImisfoldII (YGL255W_ERAD5B)
   YGL255W_misf_G3 → YGL255W_misf_G4  (endoplasmic reticulum)

6688. YGL255W_Survaliancecplx formation of misfoled protein_Yos9p_Hrd3p_Hrd1p_Usa1p_Der1p (YGL255W_ERADL_sec_Cue1p_Ubc6p_Ubc7p_Yos9p_Hrd1p_Hrd3p_Der1p_Usa1p_complex)
   YGL255W_misf_G4 → YGL255W_misf_G5  (endoplasmic reticulum)

6689. YGL255W_cycle_accumulation
   YGL255W_misf → YGL255W_misf2  (endoplasmic reticulum)

6690. YGL255W cycle accumulation sec acc kar2p complex (YGL255W_cycle_accumulation_sec_acc_Kar2p_complex)
   90 H2O + 90 ATP + YGL255W_misf2 → 90 H+ + 90 phosphate + 90 ADP + YGL255W_misfolding_acc  (endoplasmic reticulum)

6691. YGL255W ERAD sec Dsk2p Rad23p Uba1p complex (YGL255W_ERAD7C_sec_Dsk2p_Rad23p_Uba1p_complex)
   YGL255W_misf_G6 → YGL255W_misfolding  (cytoplasm)

6692. YGL255W_degradation_misfolding_c
   YGL255W_misfolding → YGL255W_subunit  (cytoplasm)

6693. r_YGL255W_subunit_degradation
   488 H2O + 488 ATP + YGL255W_subunit → 488 H+ + 488 phosphate + 14 L-glutamate + 8 L-methionine + 26 L-alanine + 8 L-glutamine + 488 ADP + 18 L-aspartate + 34 L-glycine + 13 L-arginine + 14 L-asparagine + 30 L-serine + 6 L-cysteine + 7 L-histidine + 23 L-isoleucine + 12 L-proline + 29 L-threonine + 11 L-tryptophan + 16 L-tyrosine + 37 L-leucine + 12 L-lysine + 25 L-phenylalanine + 34 L-valine  (cytoplasm)

6694. YGL255W_COPII_TransM_ERGL1B_sec_Sec12p_Sar1p_Sec23p_Sec24p_Bet1p_Bos1p_complex Pre budding complex forming for soluble proteins (YGL255W_COPII_TransM_ERGL1B_sec_Sec12p_Sar1p_Sec23p_Sec24p_Bet1p_Bos1p_complex)
   H2O + GTP + YGL255W → H+ + phosphate + GDP + YGL255W_COP_coated  (endoplasmic reticulum)

6695. YGL255W Mature (YGL255W_Mature)
   YGL255W → YGL255W_mature  (Golgi)

6696. YGL256W folding into m (YGL256W_folding_m)
   YGL256W_peptide → YGL256W_folding  (mitochondrion)

6697. YGL256W Misfolding (YGL256W_misfold_m)
   YGL256W_folding → YGL256W_misfolding  (mitochondrion)

6698. YGL256W Misfolding (YGL256W_degradation_misfolding_m)
   YGL256W_misfolding → YGL256W_subunit  (mitochondrion)

6699. YGR010W folding into n (YGR010W_folding_n)
   YGR010W_peptide → YGR010W_folding  (nucleus)

6700. YGR010W Misfolding (YGR010W_misfold_n)
   YGR010W_folding → YGR010W_misfolding  (nucleus)

6701. YGR010W Misfolding (YGR010W_degradation_misfolding_n)
   YGR010W_misfolding → YGR010W_subunit  (nucleus)

6702. YGR012W folding into m (YGR012W_folding_m)
   YGR012W_peptide → YGR012W_folding  (mitochondrion)

6703. YGR012W Misfolding (YGR012W_misfold_m)
   YGR012W_folding → YGR012W_misfolding  (mitochondrion)

6704. YGR012W Misfolding (YGR012W_degradation_misfolding_m)
   YGR012W_misfolding → YGR012W_subunit  (mitochondrion)

6705. YGR020C ERAD misfold sec Kar2p complex (YGR020C_misfold_ERAD_sec_Kar2p_complex)
   3 H2O + 3 ATP + YGR020C → 3 H+ + 3 phosphate + 3 ADP + YGR020C_misf  (endoplasmic reticulum)

6706. YGR020C_ERAD2B
   YGR020C_misf → YGR020C_misf_G1  (endoplasmic reticulum)

6707. YGR020C_ER no real function3 (YGR020C_ERAD3B)
   YGR020C_misf_G1 → YGR020C_misf_G2  (endoplasmic reticulum)

6708. YGR020C_ER no real function4 (YGR020C_ERAD4B)
   YGR020C_misf_G2 → YGR020C_misf_G3  (endoplasmic reticulum)

6709. YGR020C_GPImisfoldII (YGR020C_ERAD5B)
   YGR020C_misf_G3 → YGR020C_misf_G4  (endoplasmic reticulum)

6710. YGR020C_Survaliancecplx formation of misfoled protein_Yos9p_Hrd3p_Hrd1p_Usa1p_Der1p (YGR020C_ERADL_sec_Cue1p_Ubc6p_Ubc7p_Yos9p_Hrd1p_Hrd3p_Der1p_Usa1p_complex)
   YGR020C_misf_G4 → YGR020C_misf_G5  (endoplasmic reticulum)

6711. YGR020C_cycle_accumulation
   YGR020C_misf → YGR020C_misf2  (endoplasmic reticulum)

6712. YGR020C cycle accumulation sec acc kar2p complex (YGR020C_cycle_accumulation_sec_acc_Kar2p_complex)
   30 H2O + 30 ATP + YGR020C_misf2 → 30 H+ + 30 phosphate + 30 ADP + YGR020C_misfolding_acc  (endoplasmic reticulum)

6713. YGR020C ERAD sec Dsk2p Rad23p Uba1p complex (YGR020C_ERAD7C_sec_Dsk2p_Rad23p_Uba1p_complex)
   YGR020C_misf_G6 → YGR020C_misfolding  (cytoplasm)

6714. YGR020C_degradation_misfolding_c
   YGR020C_misfolding → YGR020C_subunit  (cytoplasm)

6715. r_YGR020C_subunit_degradation
   153 H2O + 153 ATP + YGR020C_subunit → 153 H+ + 153 phosphate + 13 L-glutamate + 2 L-methionine + 9 L-alanine + 4 L-glutamine + 153 ADP + 9 L-aspartate + 5 L-glycine + 6 L-arginine + 5 L-asparagine + 3 L-serine + 3 L-histidine + 12 L-isoleucine + 5 L-proline + 11 L-threonine + 2 L-tyrosine + 9 L-leucine + 9 L-lysine + 7 L-phenylalanine + 5 L-valine  (cytoplasm)

6716. YGR020C_s_COPII_normal_ERGL1A_sec_Sec12p_Sar1p_Sec23p_Sec24p_Erv29p_Bet1p_Bos1p_complex Pre budding complex forming for soluble proteins (YGR020C_COPII_normal_ERGL1A_sec_Sec12p_Sar1p_Sec23p_Sec24p_Erv29p_Bet1p_Bos1p_complex)
   H2O + GTP + YGR020C → H+ + phosphate + GDP + YGR020C_COP_coated  (endoplasmic reticulum)

6717. YGR020C Mature (YGR020C_Mature)
   YGR020C → YGR020C_mature  (Golgi)

6718. YGR032W ERAD misfold sec Kar2p complex (YGR032W_misfold_ERAD_sec_Kar2p_complex)
   47 H2O + 47 ATP + YGR032W → 47 H+ + 47 phosphate + 47 ADP + YGR032W_misf  (endoplasmic reticulum)

6719. YGR032W_ERAD2B
   YGR032W_misf → YGR032W_misf_G1  (endoplasmic reticulum)

6720. YGR032W_ER no real function3 (YGR032W_ERAD3B)
   YGR032W_misf_G1 → YGR032W_misf_G2  (endoplasmic reticulum)

6721. YGR032W_ER no real function4 (YGR032W_ERAD4B)
   YGR032W_misf_G2 → YGR032W_misf_G3  (endoplasmic reticulum)

6722. YGR032W_GPImisfoldII (YGR032W_ERAD5B)
   YGR032W_misf_G3 → YGR032W_misf_G4  (endoplasmic reticulum)

6723. YGR032W_Survaliancecplx formation of misfoled protein_Yos9p_Hrd3p_Hrd1p_Usa1p_Der1p (YGR032W_ERADL_sec_Cue1p_Ubc6p_Ubc7p_Yos9p_Hrd1p_Hrd3p_Der1p_Usa1p_complex)
   YGR032W_misf_G4 → YGR032W_misf_G5  (endoplasmic reticulum)

6724. YGR032W_cycle_accumulation
   YGR032W_misf → YGR032W_misf2  (endoplasmic reticulum)

6725. YGR032W cycle accumulation sec acc kar2p complex (YGR032W_cycle_accumulation_sec_acc_Kar2p_complex)
   470 H2O + 470 ATP + YGR032W_misf2 → 470 H+ + 470 phosphate + 470 ADP + YGR032W_misfolding_acc  (endoplasmic reticulum)

6726. YGR032W ERAD sec Dsk2p Rad23p Uba1p complex (YGR032W_ERAD7C_sec_Dsk2p_Rad23p_Uba1p_complex)
   YGR032W_misf_G6 → YGR032W_misfolding  (cytoplasm)

6727. YGR032W_degradation_misfolding_c
   YGR032W_misfolding → YGR032W_subunit  (cytoplasm)

6728. r_YGR032W_subunit_degradation
   2463 H2O + 2463 ATP + YGR032W_subunit → 2463 H+ + 2463 phosphate + 95 L-glutamate + 54 L-methionine + 128 L-alanine + 81 L-glutamine + 2463 ADP + 98 L-aspartate + 120 L-glycine + 101 L-arginine + 80 L-asparagine + 122 L-serine + 32 L-cysteine + 43 L-histidine + 132 L-isoleucine + 94 L-proline + 103 L-threonine + 37 L-tryptophan + 102 L-tyrosine + 174 L-leucine + 83 L-lysine + 116 L-phenylalanine + 101 L-valine  (cytoplasm)

6729. YGR032W_COPII_TransM_ERGL1B_sec_Sec12p_Sar1p_Sec23p_Sec24p_Bet1p_Bos1p_complex Pre budding complex forming for soluble proteins (YGR032W_COPII_TransM_ERGL1B_sec_Sec12p_Sar1p_Sec23p_Sec24p_Bet1p_Bos1p_complex)
   H2O + GTP + YGR032W → H+ + phosphate + GDP + YGR032W_COP_coated  (endoplasmic reticulum)

6730. YGR032W Mature (YGR032W_Mature)
   YGR032W → YGR032W_mature  (Golgi)

6731. YGR036C ERAD misfold sec Kar2p complex (YGR036C_misfold_ERAD_sec_Kar2p_complex)
   6 H2O + 6 ATP + YGR036C → 6 H+ + 6 phosphate + 6 ADP + YGR036C_misf  (endoplasmic reticulum)

6732. YGR036C_ERAD2B
   YGR036C_misf → YGR036C_misf_G1  (endoplasmic reticulum)

6733. YGR036C_ER no real function3 (YGR036C_ERAD3B)
   YGR036C_misf_G1 → YGR036C_misf_G2  (endoplasmic reticulum)

6734. YGR036C_ER no real function4 (YGR036C_ERAD4B)
   YGR036C_misf_G2 → YGR036C_misf_G3  (endoplasmic reticulum)

6735. YGR036C_GPImisfoldII (YGR036C_ERAD5B)
   YGR036C_misf_G3 → YGR036C_misf_G4  (endoplasmic reticulum)

6736. YGR036C sec Cue1p Ubc6p Ubc7p Hrd1p Hrd3p Der1p complex (YGR036C_ERADM_sec_Cue1p_Ubc6p_Ubc7p_Hrd1p_Hrd3p_Der1p_complex)
   YGR036C_misf_G4 → YGR036C_misf_G5  (endoplasmic reticulum)

6737. YGR036C_ERADM2_sec_Cue1p_Ubc6p_Ubc7p_Doa10p_complex
   YGR036C_misf_G4 → YGR036C_misf_G5  (endoplasmic reticulum)

6738. YGR036C_cycle_accumulation
   YGR036C_misf → YGR036C_misf2  (endoplasmic reticulum)

6739. YGR036C cycle accumulation sec acc kar2p complex (YGR036C_cycle_accumulation_sec_acc_Kar2p_complex)
   60 H2O + 60 ATP + YGR036C_misf2 → 60 H+ + 60 phosphate + 60 ADP + YGR036C_misfolding_acc  (endoplasmic reticulum)

6740. YGR036C ERAD sec Dsk2p Rad23p Uba1p complex (YGR036C_ERAD7C_sec_Dsk2p_Rad23p_Uba1p_complex)
   YGR036C_misf_G6 → YGR036C_misfolding  (cytoplasm)

6741. YGR036C_degradation_misfolding_c
   YGR036C_misfolding → YGR036C_subunit  (cytoplasm)

6742. r_YGR036C_subunit_degradation
   310 H2O + 310 ATP + YGR036C_subunit → 310 H+ + 310 phosphate + 7 L-glutamate + 7 L-methionine + 14 L-alanine + 6 L-glutamine + 310 ADP + 9 L-aspartate + 11 L-glycine + 10 L-arginine + 18 L-asparagine + 21 L-serine + 5 L-cysteine + 4 L-histidine + 21 L-isoleucine + 8 L-proline + 9 L-threonine + 4 L-tryptophan + 14 L-tyrosine + 27 L-leucine + 10 L-lysine + 23 L-phenylalanine + 12 L-valine  (cytoplasm)

6743. YGR036C_COPII_TransM_ERGL1B_sec_Sec12p_Sar1p_Sec23p_Sec24p_Bet1p_Bos1p_complex Pre budding complex forming for soluble proteins (YGR036C_COPII_TransM_ERGL1B_sec_Sec12p_Sar1p_Sec23p_Sec24p_Bet1p_Bos1p_complex)
   H2O + GTP + YGR036C → H+ + phosphate + GDP + YGR036C_COP_coated  (endoplasmic reticulum)

6744. YGR036C Mature (YGR036C_Mature)
   YGR036C → YGR036C_mature  (Golgi)

6745. YGR043C folding into n (YGR043C_folding_n)
   YGR043C_peptide → YGR043C_folding  (nucleus)

6746. YGR043C Misfolding (YGR043C_misfold_n)
   YGR043C_folding → YGR043C_misfolding  (nucleus)

6747. YGR043C Misfolding (YGR043C_degradation_misfolding_n)
   YGR043C_misfolding → YGR043C_subunit  (nucleus)

6748. YGR046W folding into m (YGR046W_folding_m)
   YGR046W_peptide → YGR046W_folding  (mitochondrion)

6749. YGR046W Misfolding (YGR046W_misfold_m)
   YGR046W_folding → YGR046W_misfolding  (mitochondrion)

6750. YGR046W Misfolding (YGR046W_degradation_misfolding_m)
   YGR046W_misfolding → YGR046W_subunit  (mitochondrion)

6751. YGR055W ERAD misfold sec Kar2p complex (YGR055W_misfold_ERAD_sec_Kar2p_complex)
   14 H2O + 14 ATP + YGR055W → 14 H+ + 14 phosphate + 14 ADP + YGR055W_misf  (endoplasmic reticulum)

6752. YGR055W_ERAD2B
   YGR055W_misf → YGR055W_misf_G1  (endoplasmic reticulum)

6753. YGR055W_ER no real function3 (YGR055W_ERAD3B)
   YGR055W_misf_G1 → YGR055W_misf_G2  (endoplasmic reticulum)

6754. YGR055W_ER no real function4 (YGR055W_ERAD4B)
   YGR055W_misf_G2 → YGR055W_misf_G3  (endoplasmic reticulum)

6755. YGR055W_GPImisfoldII (YGR055W_ERAD5B)
   YGR055W_misf_G3 → YGR055W_misf_G4  (endoplasmic reticulum)

6756. YGR055W_Survaliancecplx formation of misfoled protein_Yos9p_Hrd3p_Hrd1p_Usa1p_Der1p (YGR055W_ERADL_sec_Cue1p_Ubc6p_Ubc7p_Yos9p_Hrd1p_Hrd3p_Der1p_Usa1p_complex)
   YGR055W_misf_G4 → YGR055W_misf_G5  (endoplasmic reticulum)

6757. YGR055W_cycle_accumulation
   YGR055W_misf → YGR055W_misf2  (endoplasmic reticulum)

6758. YGR055W cycle accumulation sec acc kar2p complex (YGR055W_cycle_accumulation_sec_acc_Kar2p_complex)
   140 H2O + 140 ATP + YGR055W_misf2 → 140 H+ + 140 phosphate + 140 ADP + YGR055W_misfolding_acc  (endoplasmic reticulum)

6759. YGR055W ERAD sec Dsk2p Rad23p Uba1p complex (YGR055W_ERAD7C_sec_Dsk2p_Rad23p_Uba1p_complex)
   YGR055W_misf_G6 → YGR055W_misfolding  (cytoplasm)

6760. YGR055W_degradation_misfolding_c
   YGR055W_misfolding → YGR055W_subunit  (cytoplasm)

6761. r_YGR055W_subunit_degradation
   746 H2O + 746 ATP + YGR055W_subunit → 746 H+ + 746 phosphate + 22 L-glutamate + 11 L-methionine + 48 L-alanine + 20 L-glutamine + 746 ADP + 17 L-aspartate + 54 L-glycine + 13 L-arginine + 31 L-asparagine + 40 L-serine + 6 L-cysteine + 5 L-histidine + 55 L-isoleucine + 19 L-proline + 27 L-threonine + 13 L-tryptophan + 27 L-tyrosine + 50 L-leucine + 27 L-lysine + 42 L-phenylalanine + 48 L-valine  (cytoplasm)

6762. YGR055W_COPII_TransM_ERGL1B_sec_Sec12p_Sar1p_Sec23p_Sec24p_Bet1p_Bos1p_complex Pre budding complex forming for soluble proteins (YGR055W_COPII_TransM_ERGL1B_sec_Sec12p_Sar1p_Sec23p_Sec24p_Bet1p_Bos1p_complex)
   H2O + GTP + YGR055W → H+ + phosphate + GDP + YGR055W_COP_coated  (endoplasmic reticulum)

6763. YGR055W Mature (YGR055W_Mature)
   YGR055W → YGR055W_mature  (Golgi)

6764. YGR060W ERAD misfold sec Kar2p complex (YGR060W_misfold_ERAD_sec_Kar2p_complex)
   8 H2O + 8 ATP + YGR060W → 8 H+ + 8 phosphate + 8 ADP + YGR060W_misf  (endoplasmic reticulum)

6765. YGR060W_ERAD2B
   YGR060W_misf → YGR060W_misf_G1  (endoplasmic reticulum)

6766. YGR060W_ER no real function3 (YGR060W_ERAD3B)
   YGR060W_misf_G1 → YGR060W_misf_G2  (endoplasmic reticulum)

6767. YGR060W_ER no real function4 (YGR060W_ERAD4B)
   YGR060W_misf_G2 → YGR060W_misf_G3  (endoplasmic reticulum)

6768. YGR060W_GPImisfoldII (YGR060W_ERAD5B)
   YGR060W_misf_G3 → YGR060W_misf_G4  (endoplasmic reticulum)

6769. YGR060W_Survaliancecplx formation of misfoled protein_Yos9p_Hrd3p_Hrd1p_Usa1p_Der1p (YGR060W_ERADL_sec_Cue1p_Ubc6p_Ubc7p_Yos9p_Hrd1p_Hrd3p_Der1p_Usa1p_complex)
   YGR060W_misf_G4 → YGR060W_misf_G5  (endoplasmic reticulum)

6770. YGR060W_cycle_accumulation
   YGR060W_misf → YGR060W_misf2  (endoplasmic reticulum)

6771. YGR060W cycle accumulation sec acc kar2p complex (YGR060W_cycle_accumulation_sec_acc_Kar2p_complex)
   80 H2O + 80 ATP + YGR060W_misf2 → 80 H+ + 80 phosphate + 80 ADP + YGR060W_misfolding_acc  (endoplasmic reticulum)

6772. YGR060W ERAD sec Dsk2p Rad23p Uba1p complex (YGR060W_ERAD7C_sec_Dsk2p_Rad23p_Uba1p_complex)
   YGR060W_misf_G6 → YGR060W_misfolding  (cytoplasm)

6773. YGR060W_degradation_misfolding_c
   YGR060W_misfolding → YGR060W_subunit  (cytoplasm)

6774. r_YGR060W_subunit_degradation
   374 H2O + 374 ATP + YGR060W_subunit → 374 H+ + 374 phosphate + 16 L-glutamate + 11 L-methionine + 21 L-alanine + 9 L-glutamine + 374 ADP + 8 L-aspartate + 13 L-glycine + 10 L-arginine + 9 L-asparagine + 14 L-serine + 5 L-cysteine + 18 L-histidine + 13 L-isoleucine + 15 L-proline + 14 L-threonine + 12 L-tryptophan + 19 L-tyrosine + 31 L-leucine + 16 L-lysine + 23 L-phenylalanine + 12 L-valine  (cytoplasm)

6775. YGR060W_COPII_TransM_ERGL1B_sec_Sec12p_Sar1p_Sec23p_Sec24p_Bet1p_Bos1p_complex Pre budding complex forming for soluble proteins (YGR060W_COPII_TransM_ERGL1B_sec_Sec12p_Sar1p_Sec23p_Sec24p_Bet1p_Bos1p_complex)
   H2O + GTP + YGR060W → H+ + phosphate + GDP + YGR060W_COP_coated  (endoplasmic reticulum)

6776. YGR060W Mature (YGR060W_Mature)
   YGR060W → YGR060W_mature  (Golgi)

6777. YGR062C folding into m (YGR062C_folding_m)
   YGR062C_peptide → YGR062C_folding  (mitochondrion)

6778. YGR062C Misfolding (YGR062C_misfold_m)
   YGR062C_folding → YGR062C_misfolding  (mitochondrion)

6779. YGR062C Misfolding (YGR062C_degradation_misfolding_m)
   YGR062C_misfolding → YGR062C_subunit  (mitochondrion)

6780. YGR065C ERAD misfold sec Kar2p complex (YGR065C_misfold_ERAD_sec_Kar2p_complex)
   15 H2O + 15 ATP + YGR065C → 15 H+ + 15 phosphate + 15 ADP + YGR065C_misf  (endoplasmic reticulum)

6781. YGR065C_ERAD2B
   YGR065C_misf → YGR065C_misf_G1  (endoplasmic reticulum)

6782. YGR065C_ER no real function3 (YGR065C_ERAD3B)
   YGR065C_misf_G1 → YGR065C_misf_G2  (endoplasmic reticulum)

6783. YGR065C_ER no real function4 (YGR065C_ERAD4B)
   YGR065C_misf_G2 → YGR065C_misf_G3  (endoplasmic reticulum)

6784. YGR065C_GPImisfoldII (YGR065C_ERAD5B)
   YGR065C_misf_G3 → YGR065C_misf_G4  (endoplasmic reticulum)

6785. YGR065C_Survaliancecplx formation of misfoled protein_Yos9p_Hrd3p_Hrd1p_Usa1p_Der1p (YGR065C_ERADL_sec_Cue1p_Ubc6p_Ubc7p_Yos9p_Hrd1p_Hrd3p_Der1p_Usa1p_complex)
   YGR065C_misf_G4 → YGR065C_misf_G5  (endoplasmic reticulum)

6786. YGR065C_cycle_accumulation
   YGR065C_misf → YGR065C_misf2  (endoplasmic reticulum)

6787. YGR065C cycle accumulation sec acc kar2p complex (YGR065C_cycle_accumulation_sec_acc_Kar2p_complex)
   150 H2O + 150 ATP + YGR065C_misf2 → 150 H+ + 150 phosphate + 150 ADP + YGR065C_misfolding_acc  (endoplasmic reticulum)

6788. YGR065C ERAD sec Dsk2p Rad23p Uba1p complex (YGR065C_ERAD7C_sec_Dsk2p_Rad23p_Uba1p_complex)
   YGR065C_misf_G6 → YGR065C_misfolding  (cytoplasm)

6789. YGR065C_degradation_misfolding_c
   YGR065C_misfolding → YGR065C_subunit  (cytoplasm)

6790. r_YGR065C_subunit_degradation
   770 H2O + 770 ATP + YGR065C_subunit → 770 H+ + 770 phosphate + 25 L-glutamate + 12 L-methionine + 44 L-alanine + 11 L-glutamine + 770 ADP + 26 L-aspartate + 25 L-glycine + 27 L-arginine + 28 L-asparagine + 47 L-serine + 13 L-cysteine + 10 L-histidine + 39 L-isoleucine + 25 L-proline + 32 L-threonine + 23 L-tryptophan + 38 L-tyrosine + 54 L-leucine + 39 L-lysine + 42 L-phenylalanine + 34 L-valine  (cytoplasm)

6791. YGR065C_COPII_TransM_ERGL1B_sec_Sec12p_Sar1p_Sec23p_Sec24p_Bet1p_Bos1p_complex Pre budding complex forming for soluble proteins (YGR065C_COPII_TransM_ERGL1B_sec_Sec12p_Sar1p_Sec23p_Sec24p_Bet1p_Bos1p_complex)
   H2O + GTP + YGR065C → H+ + phosphate + GDP + YGR065C_COP_coated  (endoplasmic reticulum)

6792. YGR065C Mature (YGR065C_Mature)
   YGR065C → YGR065C_mature  (Golgi)

6793. YGR096W folding into m (YGR096W_folding_m)
   YGR096W_peptide → YGR096W_folding  (mitochondrion)

6794. YGR096W Misfolding (YGR096W_misfold_m)
   YGR096W_folding → YGR096W_misfolding  (mitochondrion)

6795. YGR096W Misfolding (YGR096W_degradation_misfolding_m)
   YGR096W_misfolding → YGR096W_subunit  (mitochondrion)

6796. YGR110W folding into m (YGR110W_folding_m)
   YGR110W_peptide → YGR110W_folding  (mitochondrion)

6797. YGR110W Misfolding (YGR110W_misfold_m)
   YGR110W_folding → YGR110W_misfolding  (mitochondrion)

6798. YGR110W Misfolding (YGR110W_degradation_misfolding_m)
   YGR110W_misfolding → YGR110W_subunit  (mitochondrion)

6799. YGR121C ERAD misfold sec Kar2p complex (YGR121C_misfold_ERAD_sec_Kar2p_complex)
   12 H2O + 12 ATP + YGR121C → 12 H+ + 12 phosphate + 12 ADP + YGR121C_misf  (endoplasmic reticulum)

6800. YGR121C_ERAD2B
   YGR121C_misf → YGR121C_misf_G1  (endoplasmic reticulum)

6801. YGR121C_ER no real function3 (YGR121C_ERAD3B)
   YGR121C_misf_G1 → YGR121C_misf_G2  (endoplasmic reticulum)

6802. YGR121C_ER no real function4 (YGR121C_ERAD4B)
   YGR121C_misf_G2 → YGR121C_misf_G3  (endoplasmic reticulum)

6803. YGR121C_GPImisfoldII (YGR121C_ERAD5B)
   YGR121C_misf_G3 → YGR121C_misf_G4  (endoplasmic reticulum)